CS_bin_20_pep (JianfengLiu1/Biohydrogen_GEMs_iMeta): Transport, extracellular
Organism: an organism or community that the file does not name
21 reactions and 6 genes.
The model file names no subsystems; reactions are grouped by the subsystem or pathway that their identifiers have in BiGG, VMH, KEGG or MetaCyc, so a group may be only a fragment of its pathway.

- Acetaldehyde [extracellular space] <-> Acetaldehyde [cytosol]. Acetaldehyde reversible transport, spontaneous (no gene). MetaNetX MNXR95212.
- L-Arginine [extracellular space] + H+ [extracellular space] -> L-Arginine [cytosol] + H+ [cytosol]. L arganine reversible transport via proton symport, encoded by CS_bin_20_GM000336. MetaNetX MNXR95953.
- L-Arginine [extracellular space] <-> L-Arginine [cytosol]. ARGtiDF, encoded by CS_bin_20_GM000336. Rhea 32143, 32144; MetaNetX MNXR95951.
- ATP [cytosol] + 2 Calcium [cytosol] + H2O [cytosol] -> ADP [cytosol] + 2 Calcium [extracellular space] + H+ [extracellular space] + Phosphate [cytosol]. CAATPS, encoded by CS_bin_20_GM000475. MetaNetX MNXR96438.
- CO2 [extracellular space] <-> CO2 [cytosol]. CO2 transporter via diffusion, spontaneous (no gene). MetaNetX MNXR96810.
- Ethanol [extracellular space] + H+ [extracellular space] -> Ethanol [cytosol] + H+ [cytosol]. Ethanol reversible transport via proton symport, no gene assigned. MetaNetX MNXR97981.
- H2O [extracellular space] <-> H2O [cytosol]. H2O transport via diffusion, spontaneous (no gene). Rhea 29667, 29668; MetaNetX MNXR98641.
- L-Lysine [extracellular space] <-> L-Lysine [cytosol]. LYStiDF, encoded by CS_bin_20_GM000336. MetaNetX MNXR101269.
- H+ [extracellular space] + L-Lactate [extracellular space] -> H+ [cytosol] + L-Lactate [cytosol]. L lactate reversible transport via proton symport, no gene assigned. Rhea 29415, 29416; MetaNetX MNXR101277.
- H+ [extracellular space] + Sodium [cytosol] -> H+ [cytosol] + Sodium [extracellular space]. Sodium proton antiporter  HNA is 11, encoded by CS_bin_20_GM001362. Rhea 29419, 29420; MetaNetX MNXR101803.
- Ammonium [extracellular space] <-> Ammonium [cytosol]. Ammonia reversible transport, encoded by CS_bin_20_GM001250. Rhea 28747, 28748; MetaNetX MNXR101950.
- H+ [extracellular space] + Phosphate [extracellular space] -> H+ [cytosol] + Phosphate [cytosol]. Phosphate reversible transport via symport, encoded by CS_bin_20_GM001448. Rhea 29939, 29940; MetaNetX MNXR102872.
- H+ [extracellular space] + L-Proline [extracellular space] -> H+ [cytosol] + L-Proline [cytosol]. L proline reversible transport via proton symport, encoded by CS_bin_20_GM001917. Rhea 28963, 28964; MetaNetX MNXR103211.
- Ornithine [extracellular space] <-> Ornithine [cytosol]. Ornithine transport via diffusion, encoded by CS_bin_20_GM000336. MetaNetX MNXR102223.
- Ornithine [cytosol] + Putrescine [extracellular space] <-> Ornithine [extracellular space] + Putrescine [cytosol]. Putrescine/ornithine antiporter, no gene assigned. Rhea 28827, 28828; MetaNetX MNXR103336.
Boundary reactions, extracellular space, both ways: Glycolate; Guanine; Hypoxanthine; Nicotinamide; Octadecenoate (n-C18:1).
Boundary reactions, cytosol, both ways: 4-Aminobutanal.